EL (cumbof/muODE): factor 430 biosynthesis
Organism: an organism or community that the file does not name
3 reactions and 1 gene.

1. S-Adenosyl-L-methionine:uroporphyrin-III C-methyltransferase, EC 2.1.1.107
   2 S-Adenosyl-L-methionine + UroporphyrinogenIII <=> H+ + 2 S-Adenosyl-homocysteine + Precorrin 2  (cytosol)
   Genes: CP001726_1_2064
   KEGG R03194; MetaNetX MNXR105137

2. S-adenosyl-L-methionine:uroporphyrinogen-III C-methyltransferase, EC 2.1.1.107
   S-Adenosyl-L-methionine + UroporphyrinogenIII <=> H+ + S-Adenosyl-homocysteine + Precorrin 1  (cytosol)
   Genes: CP001726_1_2064
   KEGG R07237; MetaNetX MNXR110922

3. S-adenosyl-L-methionine:precorrin-1 C-methyltransferase, EC 2.1.1.107
   S-Adenosyl-L-methionine + Precorrin 1 <=> S-Adenosyl-homocysteine + Precorrin 2  (cytosol)
   Genes: CP001726_1_2064
   KEGG R07238; MetaNetX MNXR110923